Cardiolipin Biosynthesis CL(16:0/20:2(11Z,14Z)/22:5(4Z,7Z,10Z,13Z,16Z)/20:3(11Z,14Z,17Z)) (SMP0207149)

Organism: Homo sapiens
Category: Metabolite Pathway / Metabolic

Summary:
Cardiolipin (CL) is an important component of the inner mitochondrial membrane where it constitutes about 20% of the total lipid composition. It is essential for the optimal function of numerous enzymes that are involved in mitochondrial energy metabolism (Wikipedia). Cardiolipin biosynthesis occurs mainly in the mitochondria, but there also exists an alternative synthesis route for CDP-diacylglycerol that takes place in the endoplasmic reticulum. This second route may supplement this pathway. All membrane-localized enzymes are coloured dark green in the image. First, dihydroxyacetone phosphate (or glycerone phosphate) from glycolysis is used by the cytosolic enzyme glycerol-3-phosphate dehydrogenase [NAD(+)] to synthesize sn-glycerol 3-phosphate. Second, the mitochondrial outer membrane enzyme glycerol-3-phosphate acyltransferase esterifies an acyl-group to the sn-1 position of sn-glycerol 3-phosphate to form 1-acyl-sn-glycerol 3-phosphate (lysophosphatidic acid or LPA). Third, the enzyme 1-acyl-sn-glycerol-3-phosphate acyltransferase converts LPA into phosphatidic acid (PA or 1,2-diacyl-sn-glycerol 3-phosphate) by esterifying an acyl-group to the sn-2 position of the glycerol backbone. PA is then transferred to the inner mitochondrial membrane to continue cardiolipin synthesis. Fourth, magnesium-dependent phosphatidate cytidylyltransferase catalyzes the conversion of PA into CDP-diacylglycerol. Fifth, CDP-diacylglycerol--glycerol-3-phosphate 3-phosphatidyltransferase synthesizes phosphatidylglycerophosphate (PGP). Sixth, phosphatidylglycerophosphatase and protein-tyrosine phosphatase dephosphorylates PGP to form phosphatidylglycerol (PG). Last, cardiolipin synthase catalyzes the synthesis of cardiolipin by transferring a phosphatidyl group from a second CDP-diacylglycerol to PG. It requires a divalent metal cation cofactor.

Reactions among these elements:
1. Dihydroxyacetone phosphate + NADH => Glycerol 3-phosphate + NAD; catalyst: Glycerol-3-phosphate dehydrogenase [NAD(+)], cytoplasmic (GPD1)
2. LysoPA(16:0/0:0) + Eicosadienoyl-CoA => Coenzyme A + PA(16:0/20:2(11Z,14Z)); catalyst: 1-Acyl-sn-glycerol-3-phosphate acyltransferase epsilon

Proteins:
Glycerol-3-phosphate dehydrogenase [NAD(+)], cytoplasmic (GPD1, P21695); 1-Acyl-sn-glycerol-3-phosphate acyltransferase epsilon (AGPAT5, Q9NUQ2); Phosphatidate cytidylyltransferase 2 (CDS2, O95674); CDP-diacylglycerol--glycerol-3-phosphate 3-phosphatidyltransferase, mitochondrial (PGS1, Q32NB8); Phosphatidylglycerophosphatase and protein-tyrosine phosphatase 1 (PTPMT1, Q8WUK0); Cardiolipin synthase (CRLS1, Q9UJA2); Glycerol-3-phosphate acyltransferase

Genes in the diagram:
GPAM

Metabolites:
Coenzyme A; Cytidine monophosphate; Cytidine triphosphate; Dihydroxyacetone phosphate; Eicosadienoyl-CoA; Glycerol 3-phosphate; Hydrogen Ion; LysoPA(16:0/0:0); NAD; NADH; PA(16:0/20:2(11Z,14Z)); PG(16:0/16:0); Phosphate; Pyrophosphate; Water

References:
PMID 16678169, PMID 21173190, PMID 22409430, PMID 18238778, PMID 24549054, PMID 7772607, PMID 14702039, PMID 17974005